Pathway: Sulfur cycle - Candidatus Nitrosocosmicus franklandianus
KEGG pathway nfn01320
Organism: Candidatus Nitrosocosmicus franklandianus (Prokaryotes > Archaea > Nitrososphaerota > Nitrosocosmicus)
Projected from a reference pathway through KEGG orthologs, so not all of it need apply to this organism.
Class: Pathway map

Sulfur is one of the six most common chemical elements CHNOPS that constitute living organisms. This map shows a biogeochemical cycle of sulfur compounds and how different microorganisms are responsible for chemical transformations under different environments including atmospheric, hydrospheric and lithospheric environments. Details of chemical reactions and responsible enzymes are shown in map00920 for Sulfur metabolism. Here chemical transformations are represented by KEGG modules, including sulfur reduction from elemental sulfur to hydrogen sulfide by sulfur-reducing bacteria and archaea, sulfide oxidation from hydrogen sulfide to elemental sulfur by sulfur-oxidizing phototrophs, sulfur oxidataion from thiosulfate to sulfate by sulfur-oxidizing chemotrophs, dissimilatory sulfate reduction by sulfate-reducing bacteria and archaea, and assimilatory sulfate reduction by both prokaryotes and eukaryotes excluding animals.

Assimilatory sulfate reduction, sulfate => H2S (module M00176, partly present):
(1) Sulfate => Adenylyl sulfate. ATP + Sulfate <=> Diphosphate + Adenylyl sulfate (R00529, EC 2.7.7.4). Catalysed by sulfate adenylyltransferase: sat (NFRAN_1772).
(2) Adenylyl sulfate => 3'-Phosphoadenylyl sulfate. Reaction R00509. No gene is listed for this step.
(3) 3'-Phosphoadenylyl sulfate => Sulfite. Thioredoxin + 3'-Phosphoadenylyl sulfate <=> Thioredoxin disulfide + Sulfite + Adenosine 3',5'-bisphosphate (R02021, EC 1.8.4.8). Catalysed by phosphoadenosine phosphosulfate reductase: cysH (NFRAN_1771).
(4) Sulfite => Hydrogen sulfide. Hydrogen sulfide + 6 Oxidized ferredoxin + 3 H2O <=> Sulfite + 6 Reduced ferredoxin + 6 H+ (R00859, EC 1.8.7.1). Catalysed by sulfite reductase (ferredoxin): sir (NFRAN_1437).
